Glycerolipid metabolism in Rickettsia rickettsii str. 'Sheila Smith'
Subsystem of 392021.5 (emmamglass/PATHGENN), a genome-scale metabolic model of Rickettsia rickettsii str. 'Sheila Smith'. It holds 4 reactions and 3 genes.
The model file names no subsystems; reactions are grouped by the subsystem or pathway that their identifiers have in BiGG, VMH, KEGG or MetaCyc, so a group may be only a fragment of its pathway.
The model names genes by KEGG entries, such as thac:CSC3H3_09835. These are probably homologs, not this organism's own genes.

reaction | equation | compartment | EC | gene rule | PMID
rxn00610_c: Sn-Glycerol-3-Phosphate Phosphohydrolase | Glycerol-3-phosphate + H2O → Glycerol + Phosphate | cytosol | 3.1.3.21 | thac:CSC3H3_09835 | -
rxn00763_c: Glycerol:NAD+ oxidoreductase | NAD + Glycerol ⇌ D-Glyceraldehyde + NADH + H+ | cytosol | 1.1.1.-, 1.1.1.1, 1.1.1.21 | - | -
rxn06219_c: UDPglucose:1,2-diacylglycerol 3-D-glucosyltransferase | 1,2-Diacyl-sn-glycerol + UDP-glucose ⇌ Glcbeta1->3acyl2Gro + UDP | cytosol | 2.4.1.157, 2.4.1.336 | clg:Calag_0312 | -
rxn06139_c: ATP:1,2-diacylglycerol 3-phosphotransferase | ATP + 1,2-Diacyl-sn-glycerol ⇌ ADP + H+ + 1,2-diacyl-sn-glycerol 3-phosphate | cytosol | 2.7.1.107 | apr:Apre_0330 | -